1357 (emmaatlls/git_repository_emma): Phenylalanine, tyrosine and tryptophan biosynthesis
Organism: an organism or community that the file does not name
4 reactions and 4 genes.
The model file names no subsystems; reactions are grouped by the subsystem or pathway that their identifiers have in BiGG, VMH, KEGG or MetaCyc, so a group may be only a fragment of its pathway.

reaction | equation | compartment | EC | gene rule | PMID
Anthranilate synthase 2 | Chorismate + Ammonium => Anthranilate + H2O + H+ + Pyruvate | cytosol | 4.1.3.27 | DGOLGJ_02962 and DGOLGJ_02963 | -
Prephenate transaminase | L-Glutamate + H+ + Prephenate <=> L-Arogenate + 2-Oxoglutarate | cytosol | - | DGOLGJ_01778 | -
L-Arogenate hydro-lyase | L-Arogenate => CO2 + H2O + L-Phenylalanine | cytosol | 4.2.1.51, 4.2.1.91 | DGOLGJ_00145 | -
Phenylalanine racemase | L-Phenylalanine <=> D-phenylalanine + 2 H+ | cytosol | - | - | -

Genes: DGOLGJ_02962, DGOLGJ_02963, DGOLGJ_01778, DGOLGJ_00145